One subsystem of Path2Models BMID000000142822, a genome-scale metabolic model of Chlamydia trachomatis serovar A (strain A2497): 5 reactions and 8 genes.
The model assigns no subsystems; reactions are grouped by the KEGG pathway of their KEGG reaction, so a group may be only a fragment of its pathway. Arrows are two-way because the pipeline did not curate directions.

1. Succinate:ubiquinone oxidoreductase, EC 1.3.5.1
   succinate(2-) + Ubiquinone <-> Ubiquinol + fumarate(2-)  (intracellular)
   Genes: CTO_0641 or CTO_0642 or CTO_0643 or CTO_0644

2. butanal:NADP+ oxidoreductase (CoA-acylating), EC 1.2.1.10, 1.2.1.57
   H(+) + butanoyl-CoA + NADPH <-> butanal + CoA + NADP(+)  (intracellular)

3. R03545, EC 1.1.1.-
   H(+) + butanal + NADPH <-> butan-1-ol + NADP(+)  (intracellular)

4. Acetyl-CoA:formate C-acetyltransferase, EC 1.97.1.4, 2.3.1.54
   CoA + pyruvate <-> acetyl-CoA(4-) + formate  (intracellular)
   Genes: CTO_0267 or CTO_0268 or CTO_0269 or CTO_0607

5. pyruvate:ferredoxin 2-oxidoreductase (CoA-acetylating), EC 1.2.7.-, 1.2.7.1
   H(+) + CO(2) + reduced ferredoxin + acetyl-CoA(4-) <-> CoA + oxidized ferredoxin + pyruvate  (intracellular)
   Genes: CTO_0267 or CTO_0268 or CTO_0269 or CTO_0607

Subsystem: Butanoate metabolism